Pathway: Thiamine metabolism - Listeria ivanovii subsp. londoniensis WSLC 30167
KEGG pathway lia00730
Organism: Listeria ivanovii subsp. londoniensis WSLC 30167 (Prokaryotes > Bacteria > Bacilli > Listeria)
Genes are placed on KEGG's reference pathway by orthology. The organism may not use every step.
Class: Metabolism > Metabolism of cofactors and vitamins

Thiamine salvage pathway, HMP/HET => TMP (module M00899, complete in this genome):
(1) 5-(2-Hydroxyethyl)-4-methylthiazole => 4-Methyl-5-(2-phosphooxyethyl)thiazole. ATP + 5-(2-Hydroxyethyl)-4-methylthiazole <=> ADP + 4-Methyl-5-(2-phosphooxyethyl)thiazole (R04448, EC 2.7.1.50). Catalysed by hydroxyethylthiazole kinase: JL58_01660.
(2) New starting compound: 4-Amino-5-hydroxymethyl-2-methylpyrimidine => 4-Amino-2-methyl-5-(phosphooxymethyl)pyrimidine. ATP + 4-Amino-5-hydroxymethyl-2-methylpyrimidine <=> ADP + 4-Amino-2-methyl-5-(phosphooxymethyl)pyrimidine (R03471, EC 2.7.1.49). Catalysed by hydroxymethylpyrimidine/phosphomethylpyrimidine kinase: JL58_01665.
(3) 4-Amino-2-methyl-5-(phosphooxymethyl)pyrimidine => 4-Amino-5-hydroxymethyl-2-methylpyrimidine diphosphate. ATP + 4-Amino-2-methyl-5-(phosphooxymethyl)pyrimidine <=> ADP + 4-Amino-5-hydroxymethyl-2-methylpyrimidine diphosphate (R04509, EC 2.7.4.7). Catalysed by hydroxymethylpyrimidine/phosphomethylpyrimidine kinase: JL58_01665.
(4) 4-Amino-5-hydroxymethyl-2-methylpyrimidine diphosphate + 4-Methyl-5-(2-phosphooxyethyl)thiazole => Thiamin monophosphate. 4-Amino-5-hydroxymethyl-2-methylpyrimidine diphosphate + 4-Methyl-5-(2-phosphooxyethyl)thiazole <=> Diphosphate + Thiamin monophosphate (R03223, EC 2.5.1.3). Catalysed by thiamine-phosphate pyrophosphorylase: JL58_01670.

Further reactions:
* Adenylyl-[sulfur-carrier protein] => Thiocarboxy-[sulfur-carrier protein]. [Enzyme]-S-sulfanylcysteine + Adenylyl-[sulfur-carrier protein] + Reduced acceptor <=> AMP + Thiocarboxy-[sulfur-carrier protein] + [Enzyme]-cysteine + Acceptor (R07461, EC 2.8.1.4). Catalysed by tRNA uracil 4-sulfurtransferase: JL58_08340.
* 4-Amino-5-hydroxymethyl-2-methylpyrimidine diphosphate + 2-(2-Carboxy-4-methylthiazol-5-yl)ethyl phosphate => Thiamin monophosphate. 4-Amino-5-hydroxymethyl-2-methylpyrimidine diphosphate + 2-(2-Carboxy-4-methylthiazol-5-yl)ethyl phosphate <=> Thiamin monophosphate + Diphosphate + CO2 (R10712, EC 2.5.1.3). Catalysed by thiamine-phosphate pyrophosphorylase: JL58_01670.
* Thiamin monophosphate => Thiamine. Thiamin monophosphate + H2O <=> Thiamine + Orthophosphate (R02135, EC 3.1.3.100). Catalysed by ribosome biogenesis GTPase / thiamine phosphate phosphatase: JL58_06925, JL58_09680.
* Thiamine => Thiamin diphosphate. ATP + Thiamine <=> AMP + Thiamin diphosphate (R00619, EC 2.7.6.2). Catalysed by thiamine pyrophosphokinase: JL58_09670.
* Thiamin diphosphate => Thiamin monophosphate. Thiamin diphosphate + H2O <=> Thiamin monophosphate + Orthophosphate (R00615, EC 3.6.1.-). Catalysed by ribosome biogenesis GTPase / thiamine phosphate phosphatase: JL58_06925, JL58_09680.
* Thiamin diphosphate => Thiamin triphosphate. Thiamin diphosphate + ADP <=> Thiamin triphosphate + AMP (R11319, EC 2.7.4.3). Catalysed by adenylate kinase: JL58_13550.
* Thiamine => 4-Amino-5-hydroxymethyl-2-methylpyrimidine + 5-(2-Hydroxyethyl)-4-methylthiazole. Thiamine + H2O <=> 4-Amino-5-hydroxymethyl-2-methylpyrimidine + 5-(2-Hydroxyethyl)-4-methylthiazole + H+ (R02133, EC 3.5.99.2). Catalysed by thiaminase (transcriptional activator TenA): JL58_01655.
* 4-Amino-5-aminomethyl-2-methylpyrimidine => 4-Amino-5-hydroxymethyl-2-methylpyrimidine. 4-Amino-5-aminomethyl-2-methylpyrimidine + H2O <=> 4-Amino-5-hydroxymethyl-2-methylpyrimidine + Ammonia (R09993, EC 3.5.99.2). Catalysed by thiaminase (transcriptional activator TenA): JL58_01655.
* D-Glyceraldehyde 3-phosphate + Pyruvate => 1-Deoxy-D-xylulose 5-phosphate. Pyruvate + D-Glyceraldehyde 3-phosphate <=> 1-Deoxy-D-xylulose 5-phosphate + CO2 (R05636, EC 2.2.1.7). Catalysed by 1-deoxy-D-xylulose-5-phosphate synthase: JL58_07090.
* [Enzyme]-cysteine + L-Cysteine => [Enzyme]-S-sulfanylcysteine. [Enzyme]-cysteine + L-Cysteine <=> [Enzyme]-S-sulfanylcysteine + L-Alanine (R07460, EC 2.8.1.7). Catalysed by cysteine desulfurase: JL58_07930, JL58_08345, JL58_10730.

Modules complete in this genome:
* Thiamine salvage pathway, HMP/HET => TMP (M00899)
